One subsystem of TMFA_model (ankueken/SCC), a genome-scale metabolic model of Escherichia coli str. K-12 substr. MG1655: 4 reactions and 4 genes.

reaction | equation | compartment | EC | gene rule | PMID
glyoxalate carboligase | 2 Glyoxylate + H+ → 2-Hydroxy-3-oxopropanoate + CO2 | cytosol | 4.1.1.47 | gcl | -
glycerate kinase | ATP + (R)-Glycerate → 3-Phospho-D-glycerate + ADP | cytosol | 2.7.1.31 | glxK | -
Glycolate dehydrogenase (NAD) | Glyoxylate + H+ + NADH → Glycolate + NAD+ | cytosol | 1.1.1.26, 1.1.1.29, 1.1.1.79 | ghrB or ghrA | -
Glycolate dehydrogenase (NADP) | Glyoxylate + H+ + NADPH → Glycolate + NADP+ | cytosol | 1.1.1.26 | ghrA or ghrB | -

Genes: gcl, glxK, ghrB, ghrA

Subsystem: Glyoxylate Metabolism